Histidine metabolism in Shewanella oneidensis MR-1
Subsystem of No description (dengxiao01/model_contorl), a genome-scale metabolic model of Shewanella oneidensis MR-1. It holds 13 reactions and 12 genes.
The model file names no subsystems; reactions are grouped by the subsystem or pathway that their identifiers have in BiGG, VMH, KEGG or MetaCyc, so a group may be only a fragment of its pathway.

1. mnxr100587, EC 1.1.1.23
   2 NADH + L-histidine + 3 H(+) ⇌ L-histidinol + 2 NAD(+) + H2O  (generic compartment 1)
   Genes: hisD;SO_2073
   Rhea 20641, 20642; KEGG R01158; MetaNetX MNXR100587

2. mnxr100642, EC 3.1.3.15
   L-histidinol + phosphate ⇌ L-histidinol phosphate + H2O  (generic compartment 1)
   Genes: hisB;SO_2071
   Rhea 14465, 14466; KEGG R03013; MetaNetX MNXR100642

3. mnxr95852, EC 2.6.1.9
   3-(imidazol-4-yl)-2-oxopropyl phosphate + L-glutamate ⇌ L-histidinol phosphate + 2-oxoglutarate  (generic compartment 1)
   Genes: hisC;SO_2072
   Rhea 23744, 23745; KEGG R03243; MetaNetX MNXR95852

4. mnxr100813, EC 4.2.1.19
   D-erythro-1-(imidazol-4-yl)glycerol 3-phosphate ⇌ 3-(imidazol-4-yl)-2-oxopropyl phosphate + H2O  (generic compartment 1)
   Genes: hisB;SO_2071
   Rhea 11040, 11041; KEGG R03457; MetaNetX MNXR100813

5. mnxr103169, EC 5.3.1.16
   1-(5-phospho-beta-D-ribosyl)-5-[(5-phospho-beta-D-ribosylamino)methylideneamino]imidazole-4-carboxamide ⇌ 5-[(5-phospho-1-deoxy-D-ribulos-1-ylimino)methylamino]-1-(5-phospho-beta-D-ribosyl)imidazole-4-carboxamide  (generic compartment 1)
   Genes: hisA;SO_2069
   Rhea 15469, 15470; KEGG R04640; MetaNetX MNXR103169

6. mnxr188249, EC 2.4.2.-, 4.1.3.-, 4.3.2.10
   5-amino-1-(5-phospho-beta-D-ribosyl)imidazole-4-carboxamide + D-erythro-1-(imidazol-4-yl)glycerol 3-phosphate + H(+) + L-glutamate ⇌ 5-[(5-phospho-1-deoxy-D-ribulos-1-ylimino)methylamino]-1-(5-phospho-beta-D-ribosyl)imidazole-4-carboxamide + L-glutamine  (generic compartment 1)
   Genes: hisH;SO_2070 or hisF;SO_2068
   Rhea 24793, 24794; KEGG R04558; MetaNetX MNXR188249

7. mnxr145318, EC 3.5.2.7
   H(+) + N-formimidoyl-L-glutamate ⇌ 3-(4-oxo-4,5-dihydro-1H-imidazol-5-yl)propanoic acid + H2O  (generic compartment 1)
   Genes: hutI;SO_0095
   Rhea 23660, 23661; KEGG R02288; MetaNetX MNXR145318

8. mnxr192048, EC 4.2.1.49
   trans-urocanate + H(+) + H2O ⇌ 3-(4-oxo-4,5-dihydro-1H-imidazol-5-yl)propanoic acid  (generic compartment 1)
   Genes: hutU;SO_0097
   Rhea 13101, 13102; KEGG R02914; MetaNetX MNXR192048

9. mnxr146119, EC 3.5.4.19
   1-(5-phospho-beta-D-ribosyl)-5-[(5-phospho-beta-D-ribosylamino)methylideneamino]imidazole-4-carboxamide ⇌ 1-(5-phospho-beta-D-ribosyl)-5'-AMP + H2O  (generic compartment 1)
   Genes: hisI;hisIE;SO_2067
   Rhea 20049, 20050; KEGG R04037; MetaNetX MNXR146119

10. mnxr146121, EC 3.6.1.31
   diphosphate + H(+) + 1-(5-phospho-beta-D-ribosyl)-5'-AMP ⇌ 1-(5-phospho-beta-D-ribosyl)-ATP + H2O  (generic compartment 1)
   Genes: hisI;hisIE;SO_2067
   Rhea 22828, 22829; KEGG R04035; MetaNetX MNXR146121

11. mnxr153057, EC 2.4.2.17
   5-phospho-alpha-D-ribose 1-diphosphate + ATP ⇌ diphosphate + 1-(5-phospho-beta-D-ribosyl)-ATP  (generic compartment 1)
   Genes: hisG;SO_2074
   Rhea 18473, 18474; KEGG R01071; MetaNetX MNXR153057

12. mnxr189826, EC 2.7.6.1
   alpha-D-ribose 5-phosphate + ATP ⇌ 5-phospho-alpha-D-ribose 1-diphosphate + 3 H(+) + AMP  (generic compartment 1)
   Genes: prs;prsA;SO_3837
   Rhea 15609, 15610; KEGG R01049; MetaNetX MNXR189826

13. mnxr191120, EC 4.3.1.3
   L-histidine ⇌ trans-urocanate + NH4(+)  (generic compartment 1)
   Genes: hutH;SO_0098
   Rhea 21232, 21233; KEGG R01168; MetaNetX MNXR191120

Genes: hisD;SO_2073, hisB;SO_2071, hisA;SO_2069, hutI;SO_0095, hisI;hisIE;SO_2067, hisG;SO_2074, hisH;SO_2070, hisF;SO_2068, prs;prsA;SO_3837, hutH;SO_0098, hutU;SO_0097, hisC;SO_2072